Butanoate metabolism in an organism or community that the file does not name
Subsystem of SRR9222477.asm1 (Gibbons-Lab/2021_microbiome_course_data), a genome-scale metabolic model of an organism or community that the file does not name. It holds 17 reactions and 16 genes.
The model file names no subsystems; reactions are grouped by the subsystem or pathway that their identifiers have in BiGG, VMH, KEGG or MetaCyc, so a group may be only a fragment of its pathway.

- Acetaldehyde + Acetyl-CoA + H+ + Nicotinamide adenine dinucleotide - reduced <-> S-acetoin + Coenzyme A + Nicotinamide adenine dinucleotide in the cytosol. AAAN, encoded by k141_148_2 and k141_65_130.
- Butanol + Nicotinamide adenine dinucleotide phosphate -> Butanal + H+ + Nicotinamide adenine dinucleotide phosphate - reduced in the cytosol. Alcohol dehydrogenase (butanol) NADP depnedent (EC 1.1.1.-, 1.1.1.1, 1.1.1.188, 1.1.1.2, 1.1.1.21), encoded by k141_15_15. KEGG R03545; MetaNetX MNXR95729.
- Butanal + H+ + Nicotinamide adenine dinucleotide - reduced <-> 1-Butanol + Nicotinamide adenine dinucleotide in the cytosol. Butanol synthase (EC 1.1.1.-), encoded by k141_131_26 or k141_15_15 or k141_193_96 or k141_57_85 or k141_65_123. Rhea 33199, 33200; KEGG R03544; MetaNetX MNXR95728.
- Butanal + H+ + Nicotinamide adenine dinucleotide phosphate - reduced -> 1-Butanol + Nicotinamide adenine dinucleotide phosphate in the cytosol. Butanol synthase (NADPH) (EC 1.1.1.-, 1.1.1.1, 1.1.1.188, 1.1.1.2, 1.1.1.21), encoded by k141_15_15. KEGG R03545; MetaNetX MNXR95729.
- (R)-3-Hydroxybutanoate + Nicotinamide adenine dinucleotide <-> Acetoacetate + H+ + Nicotinamide adenine dinucleotide - reduced in the cytosol. 3-HYDROXYBUTYRATE-DEHYDROGENASE-RXN (EC 1.1.1.30), encoded by k141_71_194 or k141_98_39. Rhea 20521, 20522; KEGG R01361; MetaNetX MNXR96232.
- R R 2 3 Butanediol + Nicotinamide adenine dinucleotide <-> R Acetoin + H+ + Nicotinamide adenine dinucleotide - reduced in the cytosol. R R  butanediol dehydrogenase (EC 1.1.1.4), encoded by k141_117_84 or k141_161_21 or k141_99_101. MetaNetX MNXR96327.
- R Acetoin + Nicotinamide adenine dinucleotide -> Diacetyl + H+ + Nicotinamide adenine dinucleotide - reduced in the cytosol. Acetoin dehydrogenase (EC 1.1.1.303), encoded by k141_98_39 or k141_99_101. Rhea 22900, 22901; KEGG R02855; MetaNetX MNXR95419.
- Diacetyl + Nicotinamide adenine dinucleotide - reduced + H+ -> R Acetoin + Nicotinamide adenine dinucleotide in the cytosol. ACTD_1, encoded by k141_188_8.
- R Acetoin + Nicotinamide adenine dinucleotide phosphate -> Diacetyl + H+ + Nicotinamide adenine dinucleotide phosphate - reduced in the cytosol. Acetoin dehydrogenase, encoded by k141_99_101. KEGG R02856; MetaNetX MNXR95421.
- Diacetyl + Nicotinamide adenine dinucleotide - reduced + H+ -> S-acetoin + Nicotinamide adenine dinucleotide in the cytosol. SAOR, encoded by k141_188_8.
- ATP + Butyrate (n-C4:0) <-> ADP + Butanoyl phosphate in the cytosol. Butyrate kinase (EC 2.7.2.7), no gene assigned. MetaNetX MNXR96349.
- Butanoyl-CoA + Phosphate <-> Butanoyl phosphate + Coenzyme A in the cytosol. Phosphate butyryltransferase (EC 2.3.1.19), encoded by k141_53_165. Rhea 20892, 20893; KEGG R01174; MetaNetX MNXR102390.
- CO2 + H2O <-> H+ + Bicarbonate in the cytosol. HCO3 equilibration reaction (EC 4.2.1.1), encoded by k141_193_94 (can also be spontaneous). Rhea 10748, 10749; KEGG R00132, R10092; MetaNetX MNXR100482.
- Crotonoyl-CoA + H+ + Nicotinamide adenine dinucleotide phosphate - reduced -> Butanoyl-CoA + Nicotinamide adenine dinucleotide phosphate in the cytosol. T2ECR, encoded by k141_128_102.
- Butanoyl-CoA + H+ + Nicotinamide adenine dinucleotide phosphate - reduced -> Butanal + Coenzyme A + Nicotinamide adenine dinucleotide phosphate in the cytosol. BNOCA, encoded by k141_15_15.
- Butanoyl-CoA + H+ + Nicotinamide adenine dinucleotide - reduced -> Butanal + Coenzyme A + Nicotinamide adenine dinucleotide in the cytosol. Butyryl-coA reductase (NADH) (EC 1.2.1.10, 1.2.1.57, 1.2.1.87), encoded by k141_15_15. Rhea 22968, 22969; KEGG R01172; MetaNetX MNXR96320.
- 4 H+ + Vinylacetyl-CoA <-> Crotonyl-CoA in the cytosol. VACOAI_2, no gene assigned.

Genes: k141_148_2, k141_65_130, k141_98_39, k141_99_101, k141_188_8, k141_15_15, k141_71_194, k141_117_84, k141_161_21, k141_131_26, k141_193_96, k141_57_85, k141_65_123, k141_193_94, k141_53_165, k141_128_102